A KEGG organism pathway
Organism: Sporosarcina ureilytica (Prokaryotes > Bacteria > Bacilli > Sporosarcina)
Genes are placed on KEGG's reference pathway by orthology. The organism may not use every step.

[Reaction sequence 1]
Step 1: ADP => dADP. dADP + Thioredoxin disulfide + H2O <=> Thioredoxin + ADP (R02017, EC 1.17.4.1). Catalysed by ribonucleoside-diphosphate reductase alpha chain: BI350_16385; ribonucleoside-diphosphate reductase beta chain: BI350_16375.
Step 2: dADP <=> dATP. ATP + dADP <=> ADP + dATP (R01137, EC 2.7.4.6). Catalysed by nucleoside-diphosphate kinase: BI350_11320.
Step 3: New starting compound: GDP => dGDP. dGDP + Thioredoxin disulfide + H2O <=> GDP + Thioredoxin (R02019, EC 1.17.4.1). Catalysed by ribonucleoside-diphosphate reductase alpha chain: BI350_16385; ribonucleoside-diphosphate reductase beta chain: BI350_16375.
Step 4: dGDP <=> dGTP. ATP + dGDP <=> ADP + dGTP (R01857, EC 2.7.4.6). Catalysed by nucleoside-diphosphate kinase: BI350_11320.
Step 5: New starting compound: CDP => dCDP. dCDP + Thioredoxin disulfide + H2O <=> Thioredoxin + CDP (R02024, EC 1.17.4.1). Catalysed by ribonucleoside-diphosphate reductase alpha chain: BI350_16385; ribonucleoside-diphosphate reductase beta chain: BI350_16375.
Step 6: dCDP <=> dCTP. ATP + dCDP <=> ADP + dCTP (R02326, EC 2.7.4.6). Catalysed by nucleoside-diphosphate kinase: BI350_11320.
Step 7: New starting compound: UDP <=> dUDP. dUDP + Thioredoxin disulfide + H2O <=> Thioredoxin + UDP (R02018, EC 1.17.4.1). Catalysed by ribonucleoside-diphosphate reductase alpha chain: BI350_16385; ribonucleoside-diphosphate reductase beta chain: BI350_16375.
Step 8: dUDP <=> dUTP. ATP + dUDP <=> ADP + dUTP (R02331, EC 2.7.4.6). Catalysed by nucleoside-diphosphate kinase: BI350_11320.

[Reaction sequence 2]
Step 1: UDP <=> dUDP. Reaction R02018 (BI350_16385, BI350_16375), as in step 7 of reaction sequence 1.
Step 2: dUDP <=> dUTP. Reaction R02331 (BI350_11320), as in step 8 of reaction sequence 1.
Step 3: dUTP => dUMP. dUTP + H2O <=> dUMP + Diphosphate (R02100, EC 3.6.1.23). Catalysed by dUTP diphosphatase: BI350_06680.
Step 4: dUMP => dTMP. dUMP + 5,10-Methylenetetrahydrofolate <=> Dihydrofolate + dTMP (R02101, EC 2.1.1.45). Catalysed by thymidylate synthase: BI350_09165.
Step 5: dTMP => dTDP. ATP + dTMP <=> ADP + dTDP (R02094, EC 2.7.4.9). Catalysed by dTMP kinase: BI350_00975.
Step 6: dTDP <=> dTTP. ATP + dTDP <=> ADP + dTTP (R02093, EC 2.7.4.6). Catalysed by nucleoside-diphosphate kinase: BI350_11320.

[Reaction sequence 3]
Step 1: UMP <=> UDP. ATP + UMP <=> ADP + UDP (R00158, EC 2.7.4.22). Catalysed by uridylate kinase: BI350_12340.
Step 2: UDP <=> UTP. ATP + UDP <=> ADP + UTP (R00156, EC 2.7.4.6). Catalysed by nucleoside-diphosphate kinase: BI350_11320.
Step 3: UTP => CTP. ATP + UTP + Ammonia <=> ADP + Orthophosphate + CTP (R00571, EC 6.3.4.2). Catalysed by CTP synthase: BI350_15720. Alternatively: ATP + UTP + L-Glutamine + H2O <=> ADP + Orthophosphate + CTP + L-Glutamate (R00573, EC 6.3.4.2). Catalysed by CTP synthase: BI350_15720.
Step 4: CTP <=> CDP. ATP + CDP <=> ADP + CTP (R00570, EC 2.7.4.6). Catalysed by nucleoside-diphosphate kinase: BI350_11320.

[Reaction sequence 4 (genes listed for only part of it)]
Step 1: IMP => Xanthosine 5'-phosphate. IMP + NAD+ + H2O <=> Xanthosine 5'-phosphate + NADH + H+ (R01130, EC 1.1.1.205). Catalysed by IMP dehydrogenase: BI350_01105.
Step 2: Xanthosine 5'-phosphate => GMP. Reaction R01230 or R01231. No gene is listed for this step.
Step 3: GMP <=> GDP. ATP + GMP <=> ADP + GDP (R00332, EC 2.7.4.8). Catalysed by guanylate kinase: BI350_12755.
Step 4: GDP <=> GTP. ATP + GDP <=> ADP + GTP (R00330, EC 2.7.4.6). Catalysed by nucleoside-diphosphate kinase: BI350_11320.

[Reaction sequence 5 (genes listed for only part of it)]
Step 1: IMP => N6-(1,2-Dicarboxyethyl)-AMP. Reaction R01135. No gene is listed for this step.
Step 2: N6-(1,2-Dicarboxyethyl)-AMP => AMP. Reaction R01083. No gene is listed for this step.
Step 3: AMP <=> ADP. ATP + AMP <=> 2 ADP (R00127, EC 2.7.4.3). Catalysed by adenylate kinase: BI350_02210.
Step 4: ADP <=> ATP. ATP + NDP <=> ADP + Nucleoside triphosphate (R00331, EC 2.7.4.6). Catalysed by nucleoside-diphosphate kinase: BI350_11320.

[Reaction sequence 6 (genes listed for only part of it)]
Step 1: GMP => Guanosine. Reaction R01227. No gene is listed for this step.
Step 2: Guanosine <=> Guanine. Guanosine + Orthophosphate <=> Guanine + alpha-D-Ribose 1-phosphate (R02147, EC 2.4.2.1). Catalysed by purine-nucleoside phosphorylase: BI350_09210; purine-nucleoside/S-methyl-5'-thioadenosine phosphorylase / adenosine deaminase: BI350_01405.
Step 3: Guanine => Xanthine. Guanine + H2O <=> Xanthine + Ammonia (R01676, EC 3.5.4.3). Catalysed by guanine deaminase: BI350_02635, BI350_04875.
Step 4: Xanthine => Urate. Reaction R02103 or R02107. No gene is listed for this step.

[Further reactions]
Adenosine => Inosine. Adenosine + H2O <=> Inosine + Ammonia (R01560, EC 3.5.4.4). Catalysed by purine-nucleoside/S-methyl-5'-thioadenosine phosphorylase / adenosine deaminase: BI350_01405.
Inosine <=> Hypoxanthine. Inosine + Orthophosphate <=> Hypoxanthine + alpha-D-Ribose 1-phosphate (R01863, EC 2.4.2.1). Catalysed by purine-nucleoside phosphorylase: BI350_09210; purine-nucleoside/S-methyl-5'-thioadenosine phosphorylase / adenosine deaminase: BI350_01405.
Adenine <=> AMP. AMP + Diphosphate <=> Adenine + 5-Phospho-alpha-D-ribose 1-diphosphate (R00190, EC 2.4.2.7). Catalysed by adenine phosphoribosyltransferase: BI350_08870.
Adenine => Hypoxanthine. Adenine + H2O <=> Hypoxanthine + Ammonia (R01244, EC 3.5.4.2). Catalysed by adenine deaminase: BI350_03645.
Hypoxanthine => IMP. IMP + Diphosphate <=> Hypoxanthine + 5-Phospho-alpha-D-ribose 1-diphosphate (R01132, EC 2.4.2.8). Catalysed by hypoxanthine phosphoribosyltransferase: BI350_00775.
Deoxyguanosine => dGMP. ATP + Deoxyguanosine <=> ADP + dGMP (R01967, EC 2.7.1.113). Catalysed by deoxyguanosine kinase: BI350_01070.
Deoxyguanosine <=> Guanine. Deoxyguanosine + Orthophosphate <=> Guanine + 2-Deoxy-D-ribose 1-phosphate (R01969, EC 2.4.2.1). Catalysed by purine-nucleoside phosphorylase: BI350_09210.
Guanine => GMP. GMP + Diphosphate <=> Guanine + 5-Phospho-alpha-D-ribose 1-diphosphate (R01229, EC 2.4.2.22, 2.4.2.8). Catalysed by hypoxanthine phosphoribosyltransferase: BI350_00775; xanthine phosphoribosyltransferase: BI350_13005.
dGMP <=> dGDP. ATP + dGMP <=> ADP + dGDP (R02090, EC 2.7.4.8). Catalysed by guanylate kinase: BI350_12755.
Uracil => UMP. UMP + Diphosphate <=> Uracil + 5-Phospho-alpha-D-ribose 1-diphosphate (R00966, EC 2.4.2.9). Catalysed by uracil phosphoribosyltransferase: BI350_15615; pyrimidine operon attenuation protein / uracil phosphoribosyltransferase: BI350_12815.
Uridine => UMP. ATP + Uridine <=> ADP + UMP (R00964, EC 2.7.1.48). Catalysed by uridine kinase: BI350_10550.
Uridine => UMP. GTP + Uridine <=> GDP + UMP (R00968, EC 2.7.1.48). Catalysed by uridine kinase: BI350_10550.
Uridine <=> Uracil. Uridine + Orthophosphate <=> Uracil + alpha-D-Ribose 1-phosphate (R01876, EC 2.4.2.2). Catalysed by pyrimidine-nucleoside phosphorylase: deoA (BI350_11540).
Cytidine => CMP. ATP + Cytidine <=> ADP + CMP (R00513, EC 2.7.1.48). Catalysed by uridine kinase: BI350_10550.
CMP <=> CDP. ATP + CMP <=> ADP + CDP (R00512, EC 2.7.4.25). Catalysed by CMP/dCMP kinase: BI350_11390.
Cytidine => CMP. GTP + Cytidine <=> GDP + CMP (R00517, EC 2.7.1.48). Catalysed by uridine kinase: BI350_10550.
Cytidine => Uridine. Cytidine + H2O <=> Uridine + Ammonia (R01878, EC 3.5.4.5). Catalysed by cytidine deaminase: BI350_10285.
Cytidine <=> Cytosine. Cytidine + Orthophosphate <=> Cytosine + alpha-D-Ribose 1-phosphate (R02296, EC 2.4.2.2). Catalysed by pyrimidine-nucleoside phosphorylase: deoA.
dCMP => dUMP. dCMP + H2O <=> dUMP + Ammonia (R01663, EC 3.5.4.12). Catalysed by dCMP deaminase: BI350_07580, BI350_10480.
dUMP => dUDP. ATP + dUMP <=> ADP + dUDP (R02098, EC 2.7.4.9). Catalysed by dTMP kinase: BI350_00975.
Deoxyuridine => dUMP. ATP + Deoxyuridine <=> ADP + dUMP (R02099, EC 2.7.1.21). Catalysed by thymidine kinase: BI350_15675.
Deoxycytidine => dCMP. ATP + Deoxycytidine <=> ADP + dCMP (R01666, EC 2.7.1.74). Catalysed by deoxyadenosine/deoxycytidine kinase: BI350_01065.
dCMP <=> dCDP. ATP + dCMP <=> ADP + dCDP (R01665, EC 2.7.4.25). Catalysed by CMP/dCMP kinase: BI350_11390.
Deoxycytidine => Deoxyuridine. Deoxycytidine + H2O <=> Deoxyuridine + Ammonia (R02485, EC 3.5.4.5). Catalysed by cytidine deaminase: BI350_10285.
Thymidine => dTMP. ATP + Thymidine <=> ADP + dTMP (R01567, EC 2.7.1.21). Catalysed by thymidine kinase: BI350_15675.
Thymidine <=> Thymine. Thymidine + Orthophosphate <=> Thymine + 2-Deoxy-D-ribose 1-phosphate (R01570, EC 2.4.2.2). Catalysed by pyrimidine-nucleoside phosphorylase: deoA.
dTTP => dTMP. dTTP + H2O <=> dTMP + Diphosphate (R11323, EC 3.6.1.-). Catalysed by nucleoside triphosphate pyrophosphatase: BI350_08700.
Adenosine <=> Adenine. Adenosine + Orthophosphate <=> Adenine + alpha-D-Ribose 1-phosphate (R01561, EC 2.4.2.1). Catalysed by purine-nucleoside phosphorylase: BI350_09210; purine-nucleoside/S-methyl-5'-thioadenosine phosphorylase / adenosine deaminase: BI350_01405.
Xanthine => Xanthosine 5'-phosphate. Xanthosine 5'-phosphate + Diphosphate <=> Xanthine + 5-Phospho-alpha-D-ribose 1-diphosphate (R02142, EC 2.4.2.22, 2.4.2.8). Catalysed by hypoxanthine phosphoribosyltransferase: BI350_00775; xanthine phosphoribosyltransferase: BI350_13005.
Xanthosine <=> Xanthine. Xanthosine + Orthophosphate <=> Xanthine + alpha-D-Ribose 1-phosphate (R02297, EC 2.4.2.1). Catalysed by purine-nucleoside phosphorylase: BI350_09210.
UTP => UMP. UTP + H2O <=> UMP + Diphosphate (R00662, EC 3.6.1.-). Catalysed by nucleoside triphosphate pyrophosphatase: BI350_08700.
CTP => CMP. CTP + H2O <=> CMP + Diphosphate (R00515, EC 3.6.1.-). Catalysed by nucleoside triphosphate pyrophosphatase: BI350_08700.
XTP => Xanthosine 5'-phosphate. XTP + H2O <=> Xanthosine 5'-phosphate + Diphosphate (R02720, EC 3.6.1.66). Catalysed by XTP/dITP diphosphohydrolase: BI350_06990.
dIDP <=> dITP. ATP + dIDP <=> ADP + dITP (R03530, EC 2.7.4.6). Catalysed by nucleoside-diphosphate kinase: BI350_11320.
dITP => 2'-Deoxyinosine 5'-phosphate. dITP + H2O <=> 2'-Deoxyinosine 5'-phosphate + Diphosphate (R03531, EC 3.6.1.66). Catalysed by XTP/dITP diphosphohydrolase: BI350_06990.
Deoxyinosine <=> Hypoxanthine. Deoxyinosine + Orthophosphate <=> Hypoxanthine + 2-Deoxy-D-ribose 1-phosphate (R02748, EC 2.4.2.1). Catalysed by purine-nucleoside phosphorylase: BI350_09210.
XTP => XDP. XTP + H2O <=> XDP + Orthophosphate (R12589, EC 3.6.1.73). Catalysed by inosine/xanthosine triphosphatase: BI350_06325.
ITP => IDP. ITP + H2O <=> IDP + Orthophosphate (R00719, EC 3.6.1.73). Catalysed by inosine/xanthosine triphosphatase: BI350_06325.
IDP <=> ITP. ATP + IDP <=> ADP + ITP (R00722, EC 2.7.4.6). Catalysed by nucleoside-diphosphate kinase: BI350_11320.
dAMP <=> dADP. ATP + dAMP <=> ADP + dADP (R01547, EC 2.7.4.3). Catalysed by adenylate kinase: BI350_02210.
Deoxyadenosine => dAMP. ATP + Deoxyadenosine <=> ADP + dAMP (R02089, EC 2.7.1.76). Catalysed by deoxyadenosine/deoxycytidine kinase: BI350_01065.
Deoxyadenosine <=> Adenine. Deoxyadenosine + Orthophosphate <=> Adenine + 2-Deoxy-D-ribose 1-phosphate (R02557, EC 2.4.2.1). Catalysed by purine-nucleoside phosphorylase: BI350_09210.

The pathway described above: Nucleotide metabolism - Sporosarcina ureilytica
KEGG pathway surl01232
Class: Pathway map

[Modules complete in this genome]
Pyrimidine ribonucleotide biosynthesis, UMP => UDP/UTP,CDP/CTP (M00052)
Deoxyribonucleotide biosynthesis, ADP/GDP/CDP/UDP => dATP/dGTP/dCTP/dUTP (M00053)
Pyrimidine deoxyribonucleotide biosynthesis, UDP => dTTP (M00938)
